Biosynthesis of secondary metabolites - Aquipseudomonas alcaligenes (part 2 of 2)
KEGG pathway palc01110
Organism: Aquipseudomonas alcaligenes (Prokaryotes > Bacteria > other Gammaproteobacteria > Aquipseudomonas)
Genes are placed on KEGG's reference pathway by orthology. The organism may not use every step.
Only part of this genome's gene assignments is listed here.

[Further reactions]
- Acyl-carrier protein + Malonyl-CoA <=> Malonyl-[acyl-carrier protein]. Malonyl-CoA + Acyl-carrier protein <=> CoA + Malonyl-[acyl-carrier protein] (R01626, EC 2.3.1.39). Catalysed by [acyl-carrier-protein] S-malonyltransferase: A0T30_14280, A0T30_17215.
- Acetyl-CoA <=> Malonyl-CoA. ATP + Acetyl-CoA + HCO3- <=> ADP + Orthophosphate + Malonyl-CoA (R00742, EC 6.4.1.2). Catalysed by acetyl-CoA carboxylase, biotin carboxylase subunit: A0T30_06480; acetyl-CoA carboxylase carboxyl transferase subunit alpha: A0T30_07410; acetyl-CoA carboxylase carboxyl transferase subunit beta: A0T30_09470; acetyl-CoA carboxylase biotin carboxyl carrier protein: A0T30_06485.
- Acetate <=> Acetyl-CoA. ATP + Acetate + CoA <=> AMP + Diphosphate + Acetyl-CoA (R00235, EC 6.2.1.1). Catalysed by acetyl-CoA synthetase: A0T30_14740, A0T30_18035.
- Propanoyl-CoA + Acetyl-CoA <=> 2-Methylacetoacetyl-CoA. Propanoyl-CoA + Acetyl-CoA <=> CoA + 2-Methylacetoacetyl-CoA (R00927, EC 2.3.1.16). Catalysed by acetyl-CoA acyltransferase: A0T30_13425, fadA, A0T30_17315.
- Acetaldehyde <=> Acetate. Acetaldehyde + NADP+ + H2O <=> Acetate + NADPH + H+ (R00711, EC 1.2.1.-). Catalysed by aldehyde dehydrogenase: A0T30_04955.
- Malonyl-CoA <=> Dodecanoyl-[acyl-carrier protein]. Malonyl-CoA + Acetyl-CoA <=> Dodecanoyl-[acyl-carrier protein] (R11671). Catalysed by 3-oxoacyl-[acyl-carrier protein] reductase: A0T30_01655, fabG (A0T30_04445), A0T30_13790, fabG (A0T30_14275), A0T30_17200, fabG (A0T30_17930); enoyl-[acyl-carrier protein] reductase I: A0T30_10580; [acyl-carrier-protein] S-malonyltransferase: A0T30_14280, A0T30_17215.
- 4-Hydroxybenzoyl-CoA <=> 4-Hydroxybenzoate. 4-Hydroxybenzoyl-CoA + H2O <=> 4-Hydroxybenzoate + CoA (R01301, EC 3.1.2.23). Catalysed by 4-hydroxybenzoyl-CoA thioesterase: A0T30_16225.
- L-Aspartate <=> Oxaloacetate. L-Aspartate + 2-Oxoglutarate <=> Oxaloacetate + L-Glutamate (R00355, EC 2.6.1.1). Catalysed by aspartate aminotransferase: A0T30_14760.
- Oxaloacetate <=> Phosphoenolpyruvate. ATP + Oxaloacetate <=> ADP + Phosphoenolpyruvate + CO2 (R00341, EC 4.1.1.49). Catalysed by phosphoenolpyruvate carboxykinase (ATP): A0T30_03420.
- Pyruvate <=> Phosphoenolpyruvate. ATP + Pyruvate + H2O <=> AMP + Phosphoenolpyruvate + Orthophosphate (R00199, EC 2.7.9.2). Catalysed by pyruvate, water dikinase: A0T30_12280.
- Pyruvate <=> Phosphoenolpyruvate. ATP + Pyruvate <=> ADP + Phosphoenolpyruvate (R00200, EC 2.7.1.40). Catalysed by pyruvate kinase: A0T30_16550.
- Pyruvate <=> Acetyl-CoA. Pyruvate + CoA + NAD+ <=> Acetyl-CoA + CO2 + NADH + H+ (R00209, EC 1.2.1.104). Catalysed by pyruvate dehydrogenase E1 component: aceE (A0T30_04680); dihydrolipoyl dehydrogenase: A0T30_11990; pyruvate dehydrogenase E2 component (dihydrolipoyllysine-residue acetyltransferase): A0T30_04675.
- 4-Coumarate <=> 4-Hydroxystyrene. 4-Coumarate <=> 4-Hydroxystyrene + CO2 (R02952, EC 4.1.1.102). Catalysed by flavin prenyltransferase: A0T30_04985.
- Sinapyl alcohol <=> Syringyl lignin (R03919, EC 1.11.1.21). Catalysed by catalase-peroxidase: A0T30_19650.
- L-Tyrosine <=> 3-(4-Hydroxyphenyl)pyruvate. L-Tyrosine + 2-Oxoglutarate <=> 3-(4-Hydroxyphenyl)pyruvate + L-Glutamate (R00734, EC 2.6.1.1, 2.6.1.57, 2.6.1.9). Catalysed by aspartate aminotransferase: A0T30_14760; histidinol-phosphate aminotransferase: A0T30_05695, A0T30_15200; aromatic-amino-acid transaminase: A0T30_09330.
- Coniferyl alcohol <=> Guaiacyl lignin (R02596, EC 1.11.1.21). Catalysed by catalase-peroxidase: A0T30_19650.
- 4-Coumaryl alcohol <=> p-Hydroxyphenyl lignin (R04007, EC 1.11.1.21). Catalysed by catalase-peroxidase: A0T30_19650.
- Dimethylallyl diphosphate <=> tRNA containing 6-isopentenyladenosine. Dimethylallyl diphosphate + tRNA adenine <=> Diphosphate + tRNA containing 6-isopentenyladenosine (R01122, EC 2.5.1.75). Catalysed by tRNA dimethylallyltransferase: miaA (A0T30_04900).
- Dimethylallyl diphosphate <=> 1-Hydroxy-2-methyl-2-butenyl 4-diphosphate. Dimethylallyl diphosphate + 2 Oxidized ferredoxin + H2O <=> 1-Hydroxy-2-methyl-2-butenyl 4-diphosphate + 2 Reduced ferredoxin + 2 H+ (R08210, EC 1.17.7.4). Catalysed by 4-hydroxy-3-methylbut-2-en-1-yl diphosphate reductase: ispH.
- Menaquinone <=> Menaquinol. Menaquinone + H+ + NADH <=> Menaquinol + NAD+ (R02964, EC 1.6.5.2). Catalysed by NAD(P)H dehydrogenase (quinone): A0T30_02740, A0T30_14960; NAD(P)H dehydrogenase (quinone): A0T30_16340.
- 2,3-Dihydroxybenzoate <=> Enterochelin. 6 ATP + 3 2,3-Dihydroxybenzoate + 3 L-Serine <=> Enterochelin + 6 AMP + 6 Diphosphate (R07644, EC 6.3.2.14). Catalysed by enterobactin synthetase component D / holo-[acyl-carrier protein] synthase: A0T30_15570.
- Phylloquinol <=> Phylloquinone. Phylloquinone + NADH + H+ <=> Phylloquinol + NAD+ (R03816, EC 1.6.5.2). Catalysed by NAD(P)H dehydrogenase (quinone): A0T30_02740, A0T30_14960; NAD(P)H dehydrogenase (quinone): A0T30_16340.
- L-Valine <=> 3-Methyl-2-oxobutanoic acid. L-Valine + Pyruvate <=> 3-Methyl-2-oxobutanoic acid + L-Alanine (R01215, EC 2.6.1.66). Catalysed by alanine-synthesizing transaminase: A0T30_13885.
- L-Valine <=> 3-Methyl-2-oxobutanoic acid. L-Valine + H2O + NAD+ <=> 3-Methyl-2-oxobutanoic acid + Ammonia + NADH + H+ (R01434, EC 1.4.1.9). Catalysed by leucine dehydrogenase: A0T30_06840, A0T30_14845.
- L-Isoleucine <=> (S)-3-Methyl-2-oxopentanoic acid. L-Isoleucine + NAD+ + H2O <=> (S)-3-Methyl-2-oxopentanoic acid + Ammonia + NADH + H+ (R02196, EC 1.4.1.9). Catalysed by leucine dehydrogenase: A0T30_06840, A0T30_14845.
- 2-Oxoglutarate <=> Succinyl-CoA. 2-Oxoglutarate + CoA + NAD+ <=> Succinyl-CoA + CO2 + NADH + H+ (R08549, EC 1.2.1.105). Catalysed by 2-oxoglutarate dehydrogenase E1 component: A0T30_11980; dihydrolipoyl dehydrogenase: A0T30_11990; 2-oxoglutarate dehydrogenase E2 component (dihydrolipoamide succinyltransferase): A0T30_11985.
- L-Glutamate <=> 2-Oxoglutarate. 2 L-Glutamate + NADP+ <=> L-Glutamine + 2-Oxoglutarate + NADPH + H+ (R00114, EC 1.4.1.13). Catalysed by glutamate synthase (NADPH) large chain: gltB (A0T30_04405); glutamate synthase (NADPH) small chain: A0T30_04410.
- L-Glutamate <=> L-Glutamyl 5-phosphate. ATP + L-Glutamate <=> ADP + L-Glutamyl 5-phosphate (R00239, EC 2.7.2.11). Catalysed by glutamate 5-kinase: A0T30_18870.
- L-Glutamate <=> N-Acetyl-L-glutamate. Acetyl-CoA + L-Glutamate <=> CoA + N-Acetyl-L-glutamate (R00259, EC 2.3.1.1). Catalysed by glutamate N-acetyltransferase / amino-acid N-acetyltransferase: argJ (A0T30_05910); amino-acid N-acetyltransferase: A0T30_03360; N-acetylglutamate synthase: A0T30_18710.
- N-Acetyl-L-glutamate <=> N-Acetyl-L-glutamate 5-phosphate. ATP + N-Acetyl-L-glutamate <=> ADP + N-Acetyl-L-glutamate 5-phosphate (R02649, EC 2.7.2.8). Catalysed by acetylglutamate kinase: A0T30_01020.
- Uroporphyrinogen I <=> Coproporphyrinogen I. Uroporphyrinogen I <=> Coproporphyrinogen I + 4 CO2 (R04972, EC 4.1.1.37). Catalysed by uroporphyrinogen decarboxylase: hemE.
- Protoporphyrin <=> Magnesium protoporphyrin. ATP + Protoporphyrin + Magnesium cation + H2O <=> ADP + Orthophosphate + Magnesium protoporphyrin + 2 H+ (R03877, EC 6.6.1.1). Catalysed by magnesium chelatase subunit I: A0T30_08905.
- Heme <=> Heme O. Heme + H2O + trans,trans-Farnesyl diphosphate <=> Heme O + Diphosphate (R07411, EC 2.5.1.141). Catalysed by heme o synthase: A0T30_02345.
- Heme O <=> Heme A. Heme O + H2O + 2 Acceptor <=> Heme A + 2 Reduced acceptor (R07412, EC 1.17.99.9). Catalysed by heme a synthase: A0T30_02340.
- Heme <=> Biliverdin-IX-delta. Heme + 3 Reduced acceptor + 3 Oxygen <=> Biliverdin-IX-delta + CO + Fe2+ + 3 Acceptor + 3 H2O (R11816, EC 1.14.99.58). Catalysed by heme oxygenase (biliverdin-IX-beta and delta-forming): A0T30_17925.
- 3-Phospho-D-glycerate <=> 3-Phospho-D-glyceroyl phosphate. ATP + 3-Phospho-D-glycerate <=> ADP + 3-Phospho-D-glyceroyl phosphate (R01512, EC 2.7.2.3). Catalysed by phosphoglycerate kinase: A0T30_03690.
- 3-Phospho-D-glycerate <=> 3-Phosphonooxypyruvate. 3-Phospho-D-glycerate + NAD+ <=> 3-Phosphonooxypyruvate + NADH + H+ (R01513, EC 1.1.1.95). Catalysed by D-3-phosphoglycerate dehydrogenase / 2-oxoglutarate reductase: A0T30_03185.
- L-Serine <=> Pyruvate. L-Serine <=> Pyruvate + Ammonia (R00220, EC 4.3.1.17, 4.3.1.19). Catalysed by L-serine dehydratase: A0T30_18325; threonine dehydratase: A0T30_03115.
- L-Serine <=> O-Phospho-L-serine. O-Phospho-L-serine + H2O <=> L-Serine + Orthophosphate (R00582, EC 3.1.3.3). Catalysed by phosphoserine phosphatase: A0T30_04820; phosphoserine / homoserine phosphotransferase: thrH.
- O-Phospho-L-serine <=> 3-Phosphonooxypyruvate. O-Phospho-L-serine + 2-Oxoglutarate <=> 3-Phosphonooxypyruvate + L-Glutamate (R04173, EC 2.6.1.52). Catalysed by phosphoserine aminotransferase: A0T30_15210.
- L-Homocysteine <=> L-Methionine. 5-Methyltetrahydrofolate + L-Homocysteine <=> Tetrahydrofolate + L-Methionine (R00946, EC 2.1.1.13). Catalysed by 5-methyltetrahydrofolate--homocysteine methyltransferase: A0T30_10885.
- 2-(2'-Methylthio)ethylmalic acid <=> 3-(2'-Methylthio)ethylmalic acid (R08620, EC 4.2.1.170). Catalysed by 3-isopropylmalate/(R)-2-methylmalate dehydratase large subunit: A0T30_09430.
- 2-Oxo-5-methylthiopentanoic acid <=> Homomethionine. 2-Oxo-5-methylthiopentanoic acid + L-Amino acid <=> Homomethionine + 2-Oxo acid (R08622, EC 2.6.1.-). Catalysed by branched-chain amino acid aminotransferase: A0T30_04690.
- L-Homocysteine <=> L-Methionine. 5-Methyltetrahydropteroyltri-L-glutamate + L-Homocysteine <=> Tetrahydropteroyltri-L-glutamate + L-Methionine (R04405, EC 2.1.1.14). Catalysed by 5-methyltetrahydropteroyltriglutamate--homocysteine methyltransferase: A0T30_15575.
- D-Glycerate <=> 2-Phospho-D-glycerate. D-Glycerate + ATP <=> 2-Phospho-D-glycerate + ADP (R08572, EC 2.7.1.165). Catalysed by glycerate 2-kinase: A0T30_09155.
- 2-Phospho-D-glycerate <=> Phosphoenolpyruvate. 2-Phospho-D-glycerate <=> Phosphoenolpyruvate + H2O (R00658, EC 4.2.1.11). Catalysed by enolase 1/2/3: eno (A0T30_07430).
- 2-Phospho-D-glycerate <=> 3-Phospho-D-glycerate (R01518, EC 5.4.2.12). Catalysed by 2,3-bisphosphoglycerate-independent phosphoglycerate mutase: A0T30_00065.
- Ammonia <=> Carbamoyl phosphate. ATP + Ammonia + HCO3- <=> ADP + Carbamoyl phosphate + H2O (R00150, EC 2.7.2.2). Catalysed by carbamate kinase: A0T30_00285.
- Ammonia <=> L-Glutamine. L-Glutamine + H2O <=> L-Glutamate + Ammonia (R00256, EC 3.5.1.2, 6.3.5.5). Catalysed by glutaminase: A0T30_01370; carbamoyl-phosphate synthase large subunit: carB; carbamoyl-phosphate synthase small subunit: A0T30_18175.
- L-Proline <=> (S)-1-Pyrroline-5-carboxylate. L-Proline + NAD+ <=> (S)-1-Pyrroline-5-carboxylate + NADH + H+ (R01248, EC 1.5.1.2). Catalysed by pyrroline-5-carboxylate reductase: A0T30_03480.
- L-Proline <=> (S)-1-Pyrroline-5-carboxylate. L-Proline + NADP+ <=> (S)-1-Pyrroline-5-carboxylate + NADPH + H+ (R01251, EC 1.5.1.2). Catalysed by pyrroline-5-carboxylate reductase: A0T30_03480.
- L-Proline <=> (S)-1-Pyrroline-5-carboxylate. L-Proline + Quinone <=> (S)-1-Pyrroline-5-carboxylate + Hydroquinone (R01253, EC 1.5.5.2). Catalysed by RHH-type transcriptional regulator, proline utilization regulon repressor / proline dehydrogenase / delta 1-pyrroline-5-carboxylate dehydrogenase: putA (A0T30_07185).
- ATP + Glycerol <=> ADP + sn-Glycerol 3-phosphate (R00847, EC 2.7.1.30). Catalysed by glycerol kinase: A0T30_15675.
- Links Triacylglycerol and 1,2-Diacyl-sn-glycerol. Triacylglycerol + H2O <=> 1,2-Diacyl-sn-glycerol + Fatty acid (R02250, EC 3.1.1.3). Catalysed by triacylglycerol lipase: A0T30_00790, A0T30_10760, A0T30_12125.
- CDP-diacylglycerol <=> Phosphatidylserine. CDP-diacylglycerol + L-Serine <=> CMP + Phosphatidylserine (R01800, EC 2.7.8.8). Catalysed by CDP-diacylglycerol---serine O-phosphatidyltransferase: A0T30_06040.
- Phosphatidylserine <=> Phosphatidylethanolamine. Phosphatidylserine <=> Phosphatidylethanolamine + CO2 (R02055, EC 4.1.1.65). Catalysed by phosphatidylserine decarboxylase: A0T30_04835.
- Phosphatidate <=> CDP-diacylglycerol. CTP + Phosphatidate <=> Diphosphate + CDP-diacylglycerol (R01799, EC 2.7.7.41). Catalysed by phosphatidate cytidylyltransferase: A0T30_02025, A0T30_07355.
- Phosphatidate <=> 1-Acyl-sn-glycerol 3-phosphate. Phosphatidate + CoA <=> 1-Acyl-sn-glycerol 3-phosphate + Acyl-CoA (R02241, EC 2.3.1.51). Catalysed by 1-acyl-sn-glycerol-3-phosphate acyltransferase: A0T30_02055, A0T30_08630, A0T30_14070.
- 1,2-Diacyl-sn-glycerol <=> Phosphatidate. ATP + 1,2-Diacyl-sn-glycerol <=> ADP + Phosphatidate (R02240, EC 2.7.1.107). Catalysed by diacylglycerol kinase (ATP): A0T30_17000.
- ADP <=> ATP. ATP + NDP <=> ADP + Nucleoside triphosphate (R00331, EC 2.7.4.6). Catalysed by nucleoside-diphosphate kinase: A0T30_17725.
- L-Glutamate 5-semialdehyde <=> L-Glutamyl 5-phosphate. L-Glutamate 5-semialdehyde + Orthophosphate + NADP+ <=> L-Glutamyl 5-phosphate + NADPH + H+ (R03313, EC 1.2.1.41). Catalysed by glutamate-5-semialdehyde dehydrogenase: A0T30_05090.
- N-Acetyl-L-glutamate 5-semialdehyde <=> N-Acetyl-L-glutamate 5-phosphate. N-Acetyl-L-glutamate 5-semialdehyde + Orthophosphate + NADP+ <=> N-Acetyl-L-glutamate 5-phosphate + NADPH + H+ (R03443, EC 1.2.1.38). Catalysed by N-acetyl-gamma-glutamyl-phosphate reductase: A0T30_19940.
- L-Ornithine <=> Putrescine. L-Ornithine <=> Putrescine + CO2 (R00670, EC 4.1.1.17). Catalysed by ornithine decarboxylase: A0T30_05390.
- S-Adenosylmethioninamine + Putrescine <=> Spermidine. S-Adenosylmethioninamine + Putrescine <=> 5'-Methylthioadenosine + Spermidine (R01920, EC 2.5.1.16). Catalysed by spermidine synthase: A0T30_10990.
- sn-Glycerol 3-phosphate <=> Glycerone phosphate. sn-Glycerol 3-phosphate + NAD+ <=> Glycerone phosphate + NADH + H+ (R00842, EC 1.1.1.94). Catalysed by glycerol-3-phosphate dehydrogenase (NAD(P)+): A0T30_12940.
- sn-Glycerol 3-phosphate <=> Glycerone phosphate. sn-Glycerol 3-phosphate + NADP+ <=> Glycerone phosphate + NADPH + H+ (R00844, EC 1.1.1.94). Catalysed by glycerol-3-phosphate dehydrogenase (NAD(P)+): A0T30_12940.
- sn-Glycerol 3-phosphate <=> Glycerone phosphate. sn-Glycerol 3-phosphate + FAD <=> Glycerone phosphate + FADH2 (R00848, EC 1.1.5.3). Catalysed by glycerol-3-phosphate dehydrogenase: A0T30_14565, glpD (A0T30_15690).
- sn-Glycerol 3-phosphate <=> 1-Acyl-sn-glycerol 3-phosphate. sn-Glycerol 3-phosphate + Acyl-CoA <=> 1-Acyl-sn-glycerol 3-phosphate + CoA (R00851, EC 2.3.1.15). Catalysed by glycerol-3-phosphate O-acyltransferase: A0T30_07215.
- sn-Glycerol 3-phosphate <=> 1-Acyl-sn-glycerol 3-phosphate. Acyl phosphate + sn-Glycerol 3-phosphate <=> 1-Acyl-sn-glycerol 3-phosphate + Orthophosphate (R12241, EC 2.3.1.275). Catalysed by acyl phosphate:glycerol-3-phosphate acyltransferase: A0T30_20145.
- D-Ribulose 5-phosphate <=> D-Xylulose 5-phosphate (R01529, EC 5.1.3.1). Catalysed by ribulose-phosphate 3-epimerase: A0T30_20020.
- 2-Polyprenyl-6-methoxy-1,4-benzoquinone <=> 2-Polyprenyl-3-methyl-6-methoxy-1,4-benzoquinone. 2-Polyprenyl-6-methoxy-1,4-benzoquinone + S-Adenosyl-L-methionine <=> 2-Polyprenyl-3-methyl-6-methoxy-1,4-benzoquinone + S-Adenosyl-L-homocysteine (R08774). Catalysed by demethylmenaquinone methyltransferase / 2-methoxy-6-polyprenyl-1,4-benzoquinol methylase: ubiE.
- 2-Polyprenyl-3-methyl-6-methoxy-1,4-benzoquinone <=> 2-Polyprenyl-3-methyl-5-hydroxy-6-methoxy-1,4-benzoquinone. 2-Polyprenyl-3-methyl-6-methoxy-1,4-benzoquinone + Reduced acceptor + Oxygen <=> 2-Polyprenyl-3-methyl-5-hydroxy-6-methoxy-1,4-benzoquinone + Acceptor + H2O (R08775, EC 1.14.13.-). Catalysed by 3-demethoxyubiquinol 3-hydroxylase: A0T30_19975.
- D-Fructose 1,6-bisphosphate <=> Glycerone phosphate + D-Glyceraldehyde 3-phosphate (R01068, EC 4.1.2.13). Catalysed by fructose-bisphosphate aldolase, class II: A0T30_03700.
- D-Glyceraldehyde 3-phosphate <=> Glycerone phosphate (R01015, EC 5.3.1.1). Catalysed by triosephosphate isomerase (TIM): A0T30_18135.
- D-Glyceraldehyde 3-phosphate <=> 3-Phospho-D-glyceroyl phosphate. D-Glyceraldehyde 3-phosphate + Orthophosphate + NAD+ <=> 3-Phospho-D-glyceroyl phosphate + NADH + H+ (R01061, EC 1.2.1.12). Catalysed by glyceraldehyde 3-phosphate dehydrogenase (phosphorylating): gapA (A0T30_09210), A0T30_14445.
- D-Glyceraldehyde 3-phosphate + D-Fructose 6-phosphate <=> D-Erythrose 4-phosphate + D-Xylulose 5-phosphate. D-Fructose 6-phosphate + D-Glyceraldehyde 3-phosphate <=> D-Erythrose 4-phosphate + D-Xylulose 5-phosphate (R01067, EC 2.2.1.1). Catalysed by transketolase: A0T30_03680.
- D-Glyceraldehyde 3-phosphate + Sedoheptulose 7-phosphate <=> D-Xylulose 5-phosphate + D-Ribose 5-phosphate. Sedoheptulose 7-phosphate + D-Glyceraldehyde 3-phosphate <=> D-Ribose 5-phosphate + D-Xylulose 5-phosphate (R01641, EC 2.2.1.1). Catalysed by transketolase: A0T30_03680.
- D-Ribose 5-phosphate <=> 5-Phospho-alpha-D-ribose 1-diphosphate. ATP + D-Ribose 5-phosphate <=> AMP + 5-Phospho-alpha-D-ribose 1-diphosphate (R01049, EC 2.7.6.1). Catalysed by ribose-phosphate pyrophosphokinase: A0T30_06155.
- D-Ribose 5-phosphate <=> D-Ribulose 5-phosphate (R01056, EC 5.3.1.6). Catalysed by ribose 5-phosphate isomerase A: A0T30_03120.
- D-Glyceraldehyde 3-phosphate + Sedoheptulose 7-phosphate <=> D-Erythrose 4-phosphate + D-Fructose 6-phosphate. Sedoheptulose 7-phosphate + D-Glyceraldehyde 3-phosphate <=> D-Erythrose 4-phosphate + D-Fructose 6-phosphate (R08575, EC 2.2.1.2). Catalysed by transaldolase: A0T30_13690.
- D-Fructose 6-phosphate <=> D-Fructose 1,6-bisphosphate. D-Fructose 1,6-bisphosphate + H2O <=> D-Fructose 6-phosphate + Orthophosphate (R00762, EC 3.1.3.11). Catalysed by fructose-1,6-bisphosphatase I: A0T30_04125.
- L-2-Aminoadipate <=> 2-Oxoadipate. L-2-Aminoadipate + 2-Oxoglutarate <=> 2-Oxoadipate + L-Glutamate (R01939, EC 2.6.1.39). Catalysed by 2-aminoadipate transaminase: A0T30_12835.
- 2-Oxoadipate <=> Glutaryl-CoA. 2-Oxoadipate + CoA + NAD+ <=> Glutaryl-CoA + CO2 + NADH + H+ (R01933, EC 1.2.1.-). Catalysed by dihydrolipoyl dehydrogenase: A0T30_11990; 2-oxoglutarate dehydrogenase E2 component (dihydrolipoamide succinyltransferase): A0T30_11985.
- Glutaryl-CoA <=> Crotonoyl-CoA. Glutaryl-CoA + Electron-transferring flavoprotein <=> Crotonoyl-CoA + Reduced electron-transferring flavoprotein + CO2 (R02488, EC 1.3.8.6). Catalysed by glutaryl-CoA dehydrogenase: A0T30_02785.
- Indole <=> L-Tryptophan. L-Serine + Indole <=> L-Tryptophan + H2O (R00674, EC 4.2.1.20). Catalysed by tryptophan synthase alpha chain: trpA; tryptophan synthase beta chain: A0T30_02200.
- S-Adenosyl-L-methionine <=> S-Adenosylmethioninamine. S-Adenosyl-L-methionine + H+ <=> S-Adenosylmethioninamine + CO2 (R00178, EC 4.1.1.50). Catalysed by S-adenosylmethionine decarboxylase: A0T30_19980.
- Urea <=> Urea-1-carboxylate. ATP + Urea + HCO3- <=> ADP + Orthophosphate + Urea-1-carboxylate (R00774, EC 6.3.4.6). Catalysed by urea/guanidine carboxylase: A0T30_07810.
- Urea-1-carboxylate <=> CO2. Urea-1-carboxylate + H2O <=> 2 CO2 + 2 Ammonia (R00005, EC 3.5.1.54). Catalysed by allophanate hydrolase: A0T30_06435.
- L-Arginine <=> L-Citrulline. L-Arginine + H2O <=> L-Citrulline + Ammonia (R00552, EC 3.5.3.6). Catalysed by arginine deiminase: A0T30_00275.
- L-Arginine <=> Agmatine. L-Arginine <=> Agmatine + CO2 (R00566, EC 4.1.1.19). Catalysed by arginine decarboxylase: A0T30_10640; arginine decarboxylase: A0T30_06525.
- Agmatine <=> Putrescine. Agmatine + H2O <=> Putrescine + Urea (R01157, EC 3.5.3.11). Catalysed by agmatinase: A0T30_20200.
- Agmatine <=> N-Carbamoylputrescine. Agmatine + H2O <=> N-Carbamoylputrescine + Ammonia (R01416, EC 3.5.3.12). Catalysed by agmatine deiminase: A0T30_02985, A0T30_08035, A0T30_08055.
- Prephenate <=> 3-(4-Hydroxyphenyl)pyruvate. Prephenate + NAD+ <=> 3-(4-Hydroxyphenyl)pyruvate + CO2 + NADH + H+ (R01728, EC 1.3.1.12). Catalysed by cyclohexadieny/prephenate dehydrogenase / 3-phosphoshikimate 1-carboxyvinyltransferase: A0T30_15195.
- Isocitrate <=> Oxalosuccinate. Isocitrate + NADP+ <=> Oxalosuccinate + NADPH + H+ (R01899, EC 1.1.1.42). Catalysed by isocitrate dehydrogenase: A0T30_13220.
- Oxalosuccinate <=> 2-Oxoglutarate. Oxalosuccinate <=> 2-Oxoglutarate + CO2 (R00268, EC 1.1.1.42). Catalysed by isocitrate dehydrogenase: A0T30_13220.
- (S)-Malate <=> Oxaloacetate. (S)-Malate + Quinone <=> Oxaloacetate + Hydroquinone (R00361, EC 1.1.5.4). Catalysed by malate dehydrogenase (quinone): A0T30_17250.
- (S)-Malate <=> Fumarate. (S)-Malate <=> Fumarate + H2O (R01082, EC 4.2.1.2). Catalysed by fumarate hydratase, class I: A0T30_16570; fumarate hydratase, class II: A0T30_14955.
- D-Glucose 1-phosphate <=> alpha-D-Glucose 6-phosphate (R00959, EC 5.4.2.2). Catalysed by phosphomannomutase / phosphoglucomutase: A0T30_01015.
- alpha-D-Glucose 6-phosphate <=> beta-D-Glucose 6-phosphate (R02739, EC 5.1.3.15, 5.3.1.9). Catalysed by glucose-6-phosphate 1-epimerase: A0T30_01225; glucose-6-phosphate isomerase: A0T30_18030.
- beta-D-Glucose 6-phosphate <=> D-Glucono-1,5-lactone 6-phosphate. beta-D-Glucose 6-phosphate + NADP+ <=> D-Glucono-1,5-lactone 6-phosphate + NADPH + H+ (R02736, EC 1.1.1.363, 1.1.1.49). Catalysed by glucose-6-phosphate 1-dehydrogenase: A0T30_01545.
- D-Glucono-1,5-lactone 6-phosphate <=> 6-Phospho-D-gluconate. D-Glucono-1,5-lactone 6-phosphate + H2O <=> 6-Phospho-D-gluconate (R02035, EC 3.1.1.31). Catalysed by 6-phosphogluconolactonase: A0T30_14820.
- beta-D-Glucose 6-phosphate <=> D-Glucono-1,5-lactone 6-phosphate. beta-D-Glucose 6-phosphate + NAD+ <=> D-Glucono-1,5-lactone 6-phosphate + NADH + H+ (R10907, EC 1.1.1.363). Catalysed by glucose-6-phosphate 1-dehydrogenase: A0T30_01545.
- alpha-D-Glucose 6-phosphate <=> beta-D-Fructose 6-phosphate (R02740, EC 5.3.1.9). Catalysed by glucose-6-phosphate isomerase: A0T30_18030.
- alpha-D-Glucose 6-phosphate <=> D-Fructose 6-phosphate (R13199, EC 5.3.1.9). Catalysed by glucose-6-phosphate isomerase: A0T30_18030.
- D-Glucose 1-phosphate <=> D-Glucose 6-phosphate (R08639, EC 5.4.2.2). Catalysed by phosphomannomutase / phosphoglucomutase: A0T30_01015.
- D-Glucose 6-phosphate <=> D-Fructose 6-phosphate (R00771, EC 5.3.1.9). Catalysed by glucose-6-phosphate isomerase: A0T30_18030.
- 1D-myo-Inositol 3-phosphate <=> myo-Inositol. 1D-myo-Inositol 3-phosphate + H2O <=> myo-Inositol + Orthophosphate (R01187, EC 3.1.3.25). Catalysed by myo-inositol-1(or 4)-monophosphatase: A0T30_17780.
- L-Homoserine <=> O-Succinyl-L-homoserine. Succinyl-CoA + L-Homoserine <=> CoA + O-Succinyl-L-homoserine (R01777, EC 2.3.1.46). Catalysed by homoserine O-acetyltransferase/O-succinyltransferase: metX (A0T30_03460).
- Succinate <=> Succinyl-CoA. ATP + Succinate + CoA <=> ADP + Orthophosphate + Succinyl-CoA (R00405, EC 6.2.1.5). Catalysed by succinyl-CoA synthetase alpha subunit: A0T30_12000; succinyl-CoA synthetase beta subunit: sucC (A0T30_11995).
- Succinate <=> Fumarate. Quinone + Succinate <=> Hydroquinone + Fumarate (R02164, EC 1.3.5.1). Catalysed by succinate dehydrogenase flavoprotein subunit: sdhA (A0T30_11970); succinate dehydrogenase iron-sulfur subunit: sdhB (A0T30_11975); succinate dehydrogenase cytochrome b subunit: A0T30_11960; succinate dehydrogenase membrane anchor subunit: A0T30_11965.
- Succinate <=> Succinyl-CoA. Succinyl-CoA + Acetate <=> Acetyl-CoA + Succinate (R10343, EC 2.8.3.18). Catalysed by succinyl-CoA:acetate CoA-transferase: A0T30_01180.
- L-Threonine <=> Glycine. L-Threonine <=> Glycine + Acetaldehyde (R00751, EC 4.1.2.48). Catalysed by threonine aldolase: A0T30_01415.
- L-Threonine <=> 2-Oxobutanoate. L-Threonine <=> 2-Oxobutanoate + Ammonia (R00996, EC 4.3.1.19). Catalysed by threonine dehydratase: A0T30_03115.
- beta-Citronellol <=> (R)-(+)-Citronellal. beta-Citronellol + NAD+ <=> (R)-(+)-Citronellal + NADH + H+ (R10125, EC 1.1.1.-). Catalysed by citronellol/citronellal dehydrogenase: A0T30_09840.
- Penicillin <=> 6-Aminopenicillanate. Penicillin + H2O <=> Carboxylate + 6-Aminopenicillanate (R02170, EC 3.5.1.11). Catalysed by penicillin G amidase: A0T30_03055.
- Fe-coproporphyrin III <=> Coproporphyrin III. Fe-coproporphyrin III + 2 H+ <=> Coproporphyrin III + Fe2+ (R11329, EC 4.99.1.9). Catalysed by protoporphyrin/coproporphyrin ferrochelatase: A0T30_17340.
- Aminofructose 6-phosphate <=> Iminoerythrose 4-phosphate. Aminofructose 6-phosphate + D-Ribose 5-phosphate <=> Iminoerythrose 4-phosphate + Sedoheptulose 7-phosphate (R06590, EC 2.2.1.1). Catalysed by transketolase: A0T30_03680.
- AMP <=> ADP. ATP + AMP <=> 2 ADP (R00127, EC 2.7.4.3). Catalysed by adenylate kinase: A0T30_07140.
- IMP <=> 1-(5'-Phosphoribosyl)-5-formamido-4-imidazolecarboxamide. IMP + H2O <=> 1-(5'-Phosphoribosyl)-5-formamido-4-imidazolecarboxamide (R01127, EC 3.5.4.10). Catalysed by phosphoribosylaminoimidazolecarboxamide formyltransferase / IMP cyclohydrolase: purH (A0T30_06455).
- IMP <=> Xanthosine 5'-phosphate. IMP + NAD+ + H2O <=> Xanthosine 5'-phosphate + NADH + H+ (R01130, EC 1.1.1.205). Catalysed by IMP dehydrogenase: A0T30_17640.
- Xanthosine 5'-phosphate <=> Xanthine. Xanthosine 5'-phosphate + Diphosphate <=> Xanthine + 5-Phospho-alpha-D-ribose 1-diphosphate (R02142, EC 2.4.2.8). Catalysed by hypoxanthine phosphoribosyltransferase: A0T30_17265.
- Xanthosine 5'-phosphate <=> Xanthosine. Xanthosine 5'-phosphate + H2O <=> Xanthosine + Orthophosphate (R02719, EC 3.1.3.5). Catalysed by 5'/3'-nucleotidase: A0T30_17075.
- Xanthosine <=> Xanthine. Xanthosine + Orthophosphate <=> Xanthine + alpha-D-Ribose 1-phosphate (R02297, EC 2.4.2.1). Catalysed by purine/pyrimidine-nucleoside phosphorylase: A0T30_11925.
- L-Asparagine <=> L-Aspartate. L-Asparagine + H2O <=> L-Aspartate + Ammonia (R00485, EC 3.5.1.1). Catalysed by L-asparaginase: A0T30_01365.
- Sulfate <=> Adenylyl sulfate. ATP + Sulfate <=> Diphosphate + Adenylyl sulfate (R00529, EC 2.7.7.4). Catalysed by bifunctional enzyme CysN/CysC: A0T30_05715, A0T30_16915; sulfate adenylyltransferase subunit 2: A0T30_05710, A0T30_08855, A0T30_16910.
- L-Asparagine <=> L-Aspartate. ATP + L-Aspartate + L-Glutamine + H2O <=> AMP + Diphosphate + L-Asparagine + L-Glutamate (R00578, EC 6.3.5.4). Catalysed by asparagine synthase (glutamine-hydrolysing): A0T30_00310, A0T30_09690, A0T30_15015.
- N-Acetylornithine <=> L-Ornithine. N-Acetylornithine + H2O <=> Acetate + L-Ornithine (R00669, EC 3.5.1.16). Catalysed by acetylornithine deacetylase: A0T30_03355.
- Ethanol <=> Acetaldehyde. Ethanol + NADP+ <=> Acetaldehyde + NADPH + H+ (R00746, EC 1.1.1.2). Catalysed by alcohol/geraniol dehydrogenase (NADP+): A0T30_05300; alcohol dehydrogenase (NADP+): A0T30_17665.
- Ethanol <=> Acetaldehyde. Ethanol + NAD+ <=> Acetaldehyde + NADH + H+ (R00754, EC 1.1.1.1). Catalysed by S-(hydroxymethyl)glutathione dehydrogenase / alcohol dehydrogenase: A0T30_17100; alcohol dehydrogenase, propanol-preferring: A0T30_01280.
- 5-Phosphoribosylamine <=> 5-Phospho-alpha-D-ribose 1-diphosphate. 5-Phosphoribosylamine + Diphosphate + L-Glutamate <=> L-Glutamine + 5-Phospho-alpha-D-ribose 1-diphosphate + H2O (R01072, EC 2.4.2.14). Catalysed by amidophosphoribosyltransferase: A0T30_09490.
- L-Leucine <=> 4-Methyl-2-oxopentanoate. L-Leucine + H2O + NAD+ <=> 4-Methyl-2-oxopentanoate + Ammonia + NADH + H+ (R01088, EC 1.4.1.9). Catalysed by leucine dehydrogenase: A0T30_06840, A0T30_14845.
- L-Leucine <=> 4-Methyl-2-oxopentanoate. L-Leucine + 2-Oxoglutarate <=> 4-Methyl-2-oxopentanoate + L-Glutamate (R01090, EC 2.6.1.42). Catalysed by branched-chain amino acid aminotransferase: A0T30_04690.
- Butanoyl-CoA <=> Crotonoyl-CoA. Butanoyl-CoA + FAD <=> FADH2 + Crotonoyl-CoA (R01175, EC 1.3.8.1, 1.3.8.7). Catalysed by butyryl-CoA dehydrogenase: A0T30_12625; acyl-CoA dehydrogenase: A0T30_11690, A0T30_12615.
- Apo-[acyl-carrier protein] <=> Acyl-carrier protein. CoA + Apo-[acyl-carrier protein] <=> Adenosine 3',5'-bisphosphate + Acyl-carrier protein (R01625, EC 2.7.8.7). Catalysed by holo-[acyl-carrier protein] synthase: A0T30_17205; enterobactin synthetase component D / holo-[acyl-carrier protein] synthase: A0T30_15570.
- (S)-3-Hydroxybutanoyl-CoA <=> Acetoacetyl-CoA. (S)-3-Hydroxybutanoyl-CoA + NAD+ <=> Acetoacetyl-CoA + NADH + H+ (R01975, EC 1.1.1.35). Catalysed by 3-hydroxyacyl-CoA dehydrogenase / enoyl-CoA hydratase / 3-hydroxybutyryl-CoA epimerase: A0T30_14095; 3-hydroxyacyl-CoA dehydrogenase / enoyl-CoA hydratase / 3-hydroxybutyryl-CoA epimerase / enoyl-CoA isomerase: fadB (A0T30_14515).
- (S)-3-Hydroxybutanoyl-CoA <=> Crotonoyl-CoA. (S)-3-Hydroxybutanoyl-CoA <=> Crotonoyl-CoA + H2O (R03026, EC 4.2.1.17). Catalysed by 3-hydroxyacyl-CoA dehydrogenase / enoyl-CoA hydratase / 3-hydroxybutyryl-CoA epimerase: A0T30_14095; 3-hydroxyacyl-CoA dehydrogenase / enoyl-CoA hydratase / 3-hydroxybutyryl-CoA epimerase / enoyl-CoA isomerase: fadB.
- (S)-2-Methylbutanoyl-CoA <=> 2-Methylbut-2-enoyl-CoA. (S)-2-Methylbutanoyl-CoA + Acceptor <=> 2-Methylbut-2-enoyl-CoA + Reduced acceptor (R03172, EC 1.3.8.1, 1.3.8.7). Catalysed by butyryl-CoA dehydrogenase: A0T30_12625; acyl-CoA dehydrogenase: A0T30_11690, A0T30_12615.
- 5-Phosphoribosylamine <=> 5'-Phosphoribosylglycinamide. ATP + 5-Phosphoribosylamine + Glycine <=> ADP + Orthophosphate + 5'-Phosphoribosylglycinamide (R04144, EC 6.3.4.13). Catalysed by phosphoribosylamine---glycine ligase: A0T30_06450.
- 5'-Phosphoribosylglycinamide <=> 5'-Phosphoribosyl-N-formylglycinamide. 10-Formyltetrahydrofolate + 5'-Phosphoribosylglycinamide <=> Tetrahydrofolate + 5'-Phosphoribosyl-N-formylglycinamide (R04325, EC 2.1.2.2). Catalysed by phosphoribosylglycinamide formyltransferase 1: A0T30_16370.
- 5'-Phosphoribosyl-N-formylglycinamide <=> 2-(Formamido)-N1-(5'-phosphoribosyl)acetamidine. ATP + 5'-Phosphoribosyl-N-formylglycinamide + L-Glutamine + H2O <=> ADP + Orthophosphate + 2-(Formamido)-N1-(5'-phosphoribosyl)acetamidine + L-Glutamate (R04463, EC 6.3.5.3). Catalysed by phosphoribosylformylglycinamidine synthase: A0T30_17610.
- 2-(Formamido)-N1-(5'-phosphoribosyl)acetamidine <=> Aminoimidazole ribotide. ATP + 2-(Formamido)-N1-(5'-phosphoribosyl)acetamidine <=> ADP + Orthophosphate + Aminoimidazole ribotide (R04208, EC 6.3.3.1). Catalysed by phosphoribosylformylglycinamidine cyclo-ligase: A0T30_16365.
- Aminoimidazole ribotide <=> 5-Carboxyamino-1-(5-phospho-D-ribosyl)imidazole. ATP + Aminoimidazole ribotide + HCO3- <=> ADP + Orthophosphate + 5-Carboxyamino-1-(5-phospho-D-ribosyl)imidazole (R07404, EC 6.3.4.18). Catalysed by 5-(carboxyamino)imidazole ribonucleotide synthase: A0T30_01240.
- 5-Carboxyamino-1-(5-phospho-D-ribosyl)imidazole <=> 1-(5-Phospho-D-ribosyl)-5-amino-4-imidazolecarboxylate (R07405, EC 5.4.99.18). Catalysed by 5-(carboxyamino)imidazole ribonucleotide mutase: A0T30_01245.
- 1-(5-Phospho-D-ribosyl)-5-amino-4-imidazolecarboxylate <=> 1-(5'-Phosphoribosyl)-5-amino-4-(N-succinocarboxamide)-imidazole. ATP + 1-(5-Phospho-D-ribosyl)-5-amino-4-imidazolecarboxylate + L-Aspartate <=> ADP + Orthophosphate + 1-(5'-Phosphoribosyl)-5-amino-4-(N-succinocarboxamide)-imidazole (R04591, EC 6.3.2.6). Catalysed by phosphoribosylaminoimidazole-succinocarboxamide synthase: A0T30_16135.
- 1-(5'-Phosphoribosyl)-5-amino-4-(N-succinocarboxamide)-imidazole <=> 1-(5'-Phosphoribosyl)-5-amino-4-imidazolecarboxamide. 1-(5'-Phosphoribosyl)-5-amino-4-(N-succinocarboxamide)-imidazole <=> Fumarate + 1-(5'-Phosphoribosyl)-5-amino-4-imidazolecarboxamide (R04559, EC 4.3.2.2). Catalysed by adenylosuccinate lyase: A0T30_13245.
- 1-(5'-Phosphoribosyl)-5-amino-4-imidazolecarboxamide <=> 1-(5'-Phosphoribosyl)-5-formamido-4-imidazolecarboxamide. 10-Formyltetrahydrofolate + 1-(5'-Phosphoribosyl)-5-amino-4-imidazolecarboxamide <=> Tetrahydrofolate + 1-(5'-Phosphoribosyl)-5-formamido-4-imidazolecarboxamide (R04560, EC 2.1.2.3). Catalysed by phosphoribosylaminoimidazolecarboxamide formyltransferase / IMP cyclohydrolase: purH.
- 5'-Phosphoribosylglycinamide <=> 5'-Phosphoribosyl-N-formylglycinamide. Formate + ATP + 5'-Phosphoribosylglycinamide <=> ADP + Orthophosphate + 5'-Phosphoribosyl-N-formylglycinamide (R06974, EC 6.3.1.21). Catalysed by phosphoribosylglycinamide formyltransferase 2: purT (A0T30_17545).
- (2S,3S)-3-Hydroxy-2-methylbutanoyl-CoA <=> 2-Methylacetoacetyl-CoA. (2S,3S)-3-Hydroxy-2-methylbutanoyl-CoA + NAD+ <=> 2-Methylacetoacetyl-CoA + NADH + H+ (R04203, EC 1.1.1.35). Catalysed by 3-hydroxyacyl-CoA dehydrogenase / enoyl-CoA hydratase / 3-hydroxybutyryl-CoA epimerase: A0T30_14095; 3-hydroxyacyl-CoA dehydrogenase / enoyl-CoA hydratase / 3-hydroxybutyryl-CoA epimerase / enoyl-CoA isomerase: fadB.
- (2S,3S)-3-Hydroxy-2-methylbutanoyl-CoA <=> 2-Methylbut-2-enoyl-CoA. (2S,3S)-3-Hydroxy-2-methylbutanoyl-CoA <=> 2-Methylbut-2-enoyl-CoA + H2O (R04204, EC 4.2.1.17). Catalysed by 3-hydroxyacyl-CoA dehydrogenase / enoyl-CoA hydratase / 3-hydroxybutyryl-CoA epimerase: A0T30_14095; 3-hydroxyacyl-CoA dehydrogenase / enoyl-CoA hydratase / 3-hydroxybutyryl-CoA epimerase / enoyl-CoA isomerase: fadB.
- 2-Octaprenyl-6-methoxy-1,4-benzoquinone <=> 2-Octaprenyl-3-methyl-6-methoxy-1,4-benzoquinone. 2-Octaprenyl-6-methoxy-1,4-benzoquinone + S-Adenosyl-L-methionine <=> 2-Octaprenyl-3-methyl-6-methoxy-1,4-benzoquinone + S-Adenosyl-L-homocysteine (R04990). Catalysed by demethylmenaquinone methyltransferase / 2-methoxy-6-polyprenyl-1,4-benzoquinol methylase: ubiE.
- 2-Octaprenyl-3-methyl-5-hydroxy-6-methoxy-1,4-benzoquinone <=> Ubiquinone-8. 2-Octaprenyl-3-methyl-5-hydroxy-6-methoxy-1,4-benzoquinone + S-Adenosyl-L-methionine <=> Ubiquinone-8 + S-Adenosyl-L-homocysteine (R05614, EC 2.1.1.64). Catalysed by 2-polyprenyl-6-hydroxyphenyl methylase / 3-demethylubiquinone-9 3-methyltransferase: A0T30_15230.
- UDP-glucose <=> D-Glucose 1-phosphate. UTP + D-Glucose 1-phosphate <=> Diphosphate + UDP-glucose (R00289, EC 2.7.7.9). Catalysed by UTP--glucose-1-phosphate uridylyltransferase: A0T30_12325.
- D-Fructose <=> D-Fructose 6-phosphate. ATP + D-Fructose <=> ADP + D-Fructose 6-phosphate (R00760, EC 2.7.1.4). Catalysed by fructokinase: A0T30_18595.
- Enzyme N6-(dihydrolipoyl)lysine + NAD+ <=> Enzyme N6-(lipoyl)lysine + NADH + H+ (R07618, EC 1.8.1.4). Catalysed by dihydrolipoyl dehydrogenase: A0T30_11990.

[Other genes on the map]
- A0T30_20110: thiosulfate sulfurtransferase [K02439; EC 2.8.1.1]
- A0T30_14285: phosphate acyltransferase [K03621; EC 2.3.1.274]
- A0T30_12420: ornithine monooxygenase [K10531; EC 1.14.13.195, 1.14.13.196]
- A0T30_02990: N-carbamoylputrescine amidase [K12251; EC 3.5.1.53]
- A0T30_08040: N-carbamoylputrescine amidase [K12251; EC 3.5.1.53]

[Modules complete in this genome]
- Valine/isoleucine biosynthesis, pyruvate => valine / 2-oxobutanoate => isoleucine (M00019)
- Cysteine biosynthesis, serine => cysteine (M00021)
- Shikimate pathway, phosphoenolpyruvate + erythrose-4P => chorismate (M00022)
- Tryptophan biosynthesis, chorismate => tryptophan (M00023)
- Phenylalanine biosynthesis, chorismate => phenylpyruvate => phenylalanine (M00024)
- Riboflavin biosynthesis, plants and bacteria, GTP => riboflavin/FMN/FAD (M00125)
- Histidine biosynthesis, PRPP => histidine (M00026)
- Tyrosine biosynthesis, chorismate => arogenate => tyrosine (M00040)
- Ubiquinone biosynthesis, prokaryotes, chorismate (+ polyprenyl-PP) => ubiquinol (M00117)
- Pantothenate biosynthesis, valine/L-aspartate => pantothenate (M00119)
- Threonine biosynthesis, aspartate => homoserine => threonine (M00018)
- Heme biosynthesis, plants and bacteria, glutamate => heme (M00121)
- Leucine biosynthesis, 2-oxoisovalerate => 2-oxoisocaproate (M00432)
- Siroheme biosynthesis, glutamyl-tRNA => siroheme (M00846)
- dTDP-L-Rha biosynthesis, Glc-1P => dTDP-L-Rha (M00793)
